One subsystem of AGORA2 Escherichia coli P0304816 9, a genome-scale metabolic model of Escherichia coli P0304816 9, version 2.01: 16 reactions and 15 genes.

1. arabinose-5-phosphate isomerase, EC 5.3.1.13
   D-ribulose 5-phosphate(2-) ⇌ D-Arabinose 5-phosphate  (cytosol)
   Genes: ECP03048169_RS17510

2. altronate hydrolase, EC 4.2.1.7
   D-Altronate → 2-Dehydro-3-deoxy-D-gluconate + H2O  (cytosol)
   Genes: ECP03048169_RS16965

3. 2-dehydro-3-deoxygluconokinase, EC 2.7.1.178, 2.7.1.45
   2-Dehydro-3-deoxy-D-gluconate + ATP → 2-Dehydro-3-deoxy-D-gluconate 6-phosphate + ADP + H+  (cytosol)
   Genes: ECP03048169_RS19400

4. L-arabinose isomerase, EC 5.3.1.4
   L-arabinose ⇌ L-Ribulose  (cytosol)
   Genes: ECP03048169_RS00210

5. glucuronate isomerase (D-glucuronate), EC 5.3.1.12
   D-glucuronate ⇌ D-Fructuronate  (cytosol)
   Genes: ECP03048169_RS16970

6. Mannonate oxidoreductase, EC 1.1.1.57
   D-Mannonate + NAD+ ⇌ D-Fructuronate + H+ + NADH  (cytosol)
   Genes: ECP03048169_RS19330 or ECP03048169_RS23990

7. glucuronate isomerase (D-galacturonate), EC 5.3.1.12
   D-Galacturonate ⇌ D-Tagaturonate  (cytosol)
   Genes: ECP03048169_RS16970

8. tagaturonate reductase, EC 1.1.1.58
   D-Altronate + NAD+ ⇌ H+ + NADH + D-Tagaturonate  (cytosol)
   Genes: ECP03048169_RS19190

9. 3-keto-L-gulonate 6-phosphate decarboxylase, EC 4.1.1.85
   3-keto-L-gulonate-6-phosphate + H+ → CO2 + L-Xylulose 5-phosphate  (cytosol)
   Genes: ECP03048169_RS22980

10. L-ribulose-5-phosphate 3-epimerase, EC 5.1.3.22, 5.-.-.-
   L-Ribulose 5-phosphate ⇌ L-Xylulose 5-phosphate  (cytosol)
   Genes: 1116185.3.3593_38.peg

11. D-mannonate hydrolyase, EC 4.2.1.8
   D-Mannonate → 2-Dehydro-3-deoxy-D-gluconate + H2O  (cytosol)
   Genes: ECP03048169_RS23985

12. L-ribulose-phosphate 4-epimerase, EC 5.1.3.4
   L-Ribulose 5-phosphate ⇌ D-xylulose 5-phosphate(2-)  (cytosol)
   Genes: ECP03048169_RS00205

13. Rhamnulokinase, EC 2.7.1.5
   ATP + L-xylulose ⇌ ADP + H+ + L-Xylulose 1-phosphate  (cytosol)
   Genes: ECP03048169_RS21445

14. xylose isomerase, EC 5.3.1.5
   aldehydo-D-xylose ⇌ D-xylulose  (cytosol)
   Genes: ECP03048169_RS19625

15. 3-Dehydro-L-gulonate:NAD+ 2-oxidoreductase, EC 1.1.1.130
   3-dehydro-L-gulonate + NADP+ ⇌ (4R,5S)-4,5,6-trihydroxy-2,3-dioxohexanoate + H+ + NADPH  (cytosol)
   Genes: ECP03048169_RS19680

16. 2,3 dioxo-L-gulonate reductase, EC 1.1.1.-
   (4R,5S)-4,5,6-trihydroxy-2,3-dioxohexanoate + H+ + NADH → 3-dehydro-L-gulonate + NAD+  (cytosol)
   Genes: ECP03048169_RS19680

Genes: ECP03048169_RS19680, ECP03048169_RS17510, ECP03048169_RS16965, ECP03048169_RS00210, ECP03048169_RS19400, ECP03048169_RS16970, ECP03048169_RS22980, ECP03048169_RS19330, ECP03048169_RS23990, ECP03048169_RS23985, 1116185.3.3593_38.peg, ECP03048169_RS00205, ECP03048169_RS21445, ECP03048169_RS19190, ECP03048169_RS19625

Subsystem: Pentose and glucuronate interconversions